Organism: Homo sapiens
Category: Metabolic

Description
A triglyceride (TG, triacylglycerol, TAG, or triacylglyceride) is an ester derived from glycerol and three fatty acids. Triglycerides are the main constituents of body fat in humans and other animals, as well as vegetable fat. They are also present in the blood to enable the bidirectional transference of adipose fat and blood glucose from the liver, and are a major component of human skin oils. (Wikipedia) De novo biosynthesis of triglycerides is also known as the phosphatidic acid pathway, and it is mainly associated with the liver and adipose tissue. All membrane-localized enzymes are coloured dark green in the image. First, dihydroxyacetone phosphate (or glycerone phosphate) from glycolysis is used by the cytosolic enzyme glycerol-3-phosphate dehydrogenase [NAD(+)] to synthesize sn-glycerol 3-phosphate. Second, the mitochondrial outer membrane enzyme glycerol-3-phosphate acyltransferase esterifies an acyl-group to the sn-1 position of sn-glycerol 3-phosphate to form 1-acyl-sn-glycerol 3-phosphate (lysophosphatidic acid or LPA). The next three steps are localized to the endoplasmic reticulum membrane. The enzyme 1-acyl-sn-glycerol-3-phosphate acyltransferase converts LPA into phosphatidic acid (1,2-diacyl-sn-glycerol 3-phosphate) by esterifying an acyl-group to the sn-2 position of the glycerol backbone. Next, magnesium-dependent phosphatidate phosphatase catalyzes the conversion of phosphatidic acid into diacylglycerol. Last, the enzyme diacylglycerol O-acyltransferase synthesizes triacylglycerol from diacylglycerol and a fatty acyl-CoA.

Reactions
1. NADH + Dihydroxyacetone phosphate + Hydrogen Ion => NAD + Glycerol 3-phosphate; enzyme: Glycerol-3-phosphate dehydrogenase [NAD(+)], cytoplasmic (GPD1)
2. Tetracosanoyl-CoA + Glycerol 3-phosphate => Coenzyme A + LPA(24:0/0:0); enzyme: Glycerol-3-phosphate acyltransferase 1, mitochondrial (GPAM)
3. Linoleoyl-CoA + LPA(24:0/0:0) => Coenzyme A + PA(24:0/18:2(9Z,12Z)); enzyme: 1-acyl-sn-glycerol-3-phosphate acyltransferase alpha (AGPAT1)
4. Water + PA(24:0/18:2(9Z,12Z)) => DG(24:0/18:2(9Z,12Z)/0:0) + Phosphate; enzyme: Phosphatidate phosphatase LPIN1 (LPIN1)
5. DG(24:0/18:2(9Z,12Z)/0:0) + Osbondoyl-CoA => Coenzyme A + TG(24:0/18:2(9Z,12Z)/22:5(4Z,7Z,10Z,13Z,16Z)); enzyme: Diacylglycerol O-acyltransferase 1 (DGAT1)

Linked pathways
Glycolysis via Dihydroxyacetone phosphate

Proteins
Glycerol-3-phosphate acyltransferase 1, mitochondrial (GPAM, Q9HCL2); Glycerol-3-phosphate dehydrogenase [NAD(+)], cytoplasmic (GPD1, P21695); 1-acyl-sn-glycerol-3-phosphate acyltransferase alpha (AGPAT1, Q99943); Diacylglycerol O-acyltransferase 1 (DGAT1, O75907); Phosphatidate phosphatase LPIN1 (LPIN1, Q14693)

Metabolites
Coenzyme A; DG(24:0/18:2(9Z,12Z)/0:0); Dihydroxyacetone phosphate; Glycerol 3-phosphate; Hydrogen Ion; LPA(24:0/0:0); Linoleoyl-CoA; NAD; NADH; Osbondoyl-CoA; PA(24:0/18:2(9Z,12Z)); Phosphate; TG(24:0/18:2(9Z,12Z)/22:5(4Z,7Z,10Z,13Z,16Z)); Tetracosanoyl-CoA; Water

References
PMID 18238778, PMID 21873652, PMID 16214399, PMID 8944226, PMID 24549054, PMID 7772607, PMID 14702039, PMID 17974005

Pathway: De Novo Triacylglycerol Biosynthesis TG(24:0/18:2(9Z,12Z)/22:5(4Z,7Z,10Z,13Z,16Z)) (SMP0020401, PW021276)